# Riboflavin metabolism - Listeria monocytogenes 08-5578 (serotype 1/2a)
KEGG pathway lmn00740
Organism: Listeria monocytogenes 08-5578 (serotype 1/2a) (Prokaryotes > Bacteria > Bacilli > Listeria)
Projected from a reference pathway through KEGG orthologs, so not all of it need apply to this organism.
Class: Metabolism > Metabolism of cofactors and vitamins

## Reactions
- 5-Amino-6-(5'-phospho-D-ribitylamino)uracil => 5-Amino-6-(1-D-ribitylamino)uracil. 5-Amino-6-(5'-phospho-D-ribitylamino)uracil + H2O <=> 5-Amino-6-(1-D-ribitylamino)uracil + Orthophosphate (R07280, EC 3.1.3.104). Catalysed by 5-amino-6-(5-phospho-D-ribitylamino)uracil phosphatase: LM5578_2465.
- Riboflavin => FMN. ATP + Riboflavin <=> ADP + FMN (R00549, EC 2.7.1.26). Catalysed by riboflavin kinase / FMN adenylyltransferase: ribC (LM5578_1468).
- FMN => FAD. ATP + FMN <=> Diphosphate + FAD (R00161, EC 2.7.7.2). Catalysed by riboflavin kinase / FMN adenylyltransferase: ribC.
- FMN => Reduced FMN. Reduced FMN + NAD+ <=> FMN + NADH + H+ (R05705, EC 1.5.1.39). Catalysed by FMN reductase [NAD(P)H]: LM5578_2314.
- FMN => Reduced FMN. Reduced FMN + NADP+ <=> FMN + NADPH + H+ (R05706, EC 1.5.1.38, 1.5.1.39). Catalysed by FMN reductase: LM5578_2549; FMN reductase (NADPH): LM5578_0341, LM5578_1017; FMN reductase [NAD(P)H]: LM5578_2314.
- Dimethylallyl diphosphate => Dimethylallyl phosphate. Dimethylallyl diphosphate + H2O <=> Dimethylallyl phosphate + Orthophosphate (R12896, EC 3.6.1.-). Catalysed by ADP-ribose diphosphatase: LM5578_2166.
- Prenol => Dimethylallyl phosphate. Prenol + ATP <=> Dimethylallyl phosphate + ADP (R12897, EC 2.7.1.-). Catalysed by hydroxyethylthiazole kinase: LM5578_0354.

## Compounds on the reference map, across all species
FAD; GTP; FMN; D-Ribulose 5-phosphate; Dimethylallyl diphosphate; Riboflavin; Ribitol; Reduced riboflavin; 5-Amino-6-(5'-phosphoribosylamino)uracil; 2,5-Diamino-6-(5-phospho-D-ribosylamino)pyrimidin-4(3H)-one; FADH2; Prenol; Lumichrome; Reduced FMN; Dimethylbenzimidazole; 6,7-Dimethyl-8-(D-ribityl)lumazine; 5-Amino-6-(5'-phospho-D-ribitylamino)uracil; 5-Amino-6-(1-D-ribitylamino)uracil; 7-Hydroxy-6-methyl-8-ribityllumazine; L-3,4-Dihydroxybutan-2-one 4-phosphate; 2-Amino-5-formylamino-6-(5-phospho-D-ribosylamino)pyrimidin-4(3H)-one; 2,5-Diamino-6-(5-phospho-D-ribitylamino)pyrimidin-4(3H)-one; Dimethylallyl phosphate; Prenylated FMNH2

## Related pathways
- Pentose phosphate pathway; Pentose and glucuronate interconversions; Purine metabolism; Porphyrin metabolism; Terpenoid backbone biosynthesis
